Cardiolipin Biosynthesis CL(14:0/20:4(5Z,8Z,11Z,14Z)/14:0/16:1(9Z)) (PW203741)

Organism: Homo sapiens
Category: Metabolic

Summary:
Cardiolipin (CL) is an important component of the inner mitochondrial membrane where it constitutes about 20% of the total lipid composition. It is essential for the optimal function of numerous enzymes that are involved in mitochondrial energy metabolism (Wikipedia). Cardiolipin biosynthesis occurs mainly in the mitochondria, but there also exists an alternative synthesis route for CDP-diacylglycerol that takes place in the endoplasmic reticulum. This second route may supplement this pathway. All membrane-localized enzymes are coloured dark green in the image. First, dihydroxyacetone phosphate (or glycerone phosphate) from glycolysis is used by the cytosolic enzyme glycerol-3-phosphate dehydrogenase [NAD(+)] to synthesize sn-glycerol 3-phosphate. Second, the mitochondrial outer membrane enzyme glycerol-3-phosphate acyltransferase esterifies an acyl-group to the sn-1 position of sn-glycerol 3-phosphate to form 1-acyl-sn-glycerol 3-phosphate (lysophosphatidic acid or LPA). Third, the enzyme 1-acyl-sn-glycerol-3-phosphate acyltransferase converts LPA into phosphatidic acid (PA or 1,2-diacyl-sn-glycerol 3-phosphate) by esterifying an acyl-group to the sn-2 position of the glycerol backbone. PA is then transferred to the inner mitochondrial membrane to continue cardiolipin synthesis. Fourth, magnesium-dependent phosphatidate cytidylyltransferase catalyzes the conversion of PA into CDP-diacylglycerol. Fifth, CDP-diacylglycerol--glycerol-3-phosphate 3-phosphatidyltransferase synthesizes phosphatidylglycerophosphate (PGP). Sixth, phosphatidylglycerophosphatase and protein-tyrosine phosphatase dephosphorylates PGP to form phosphatidylglycerol (PG). Last, cardiolipin synthase catalyzes the synthesis of cardiolipin by transferring a phosphatidyl group from a second CDP-diacylglycerol to PG. It requires a divalent metal cation cofactor.

Reactions among these elements:
1. Dihydroxyacetone phosphate + NADH => Glycerol 3-phosphate + NAD; catalyst: Glycerol-3-phosphate dehydrogenase [NAD(+)], cytoplasmic (GPD1)
2. CDP-DG(14:0/20:4(5Z,8Z,11Z,14Z)) + Glycerol 3-phosphate => PGP(14:0/20:4(5Z,8Z,11Z,14Z)) + Cytidine monophosphate; catalyst: CDP-diacylglycerol--glycerol-3-phosphate 3-phosphatidyltransferase, mitochondrial
3. Tetradecanoyl-CoA  + Glycerol 3-phosphate => Coenzyme A + LysoPA(14:0/0:0); catalyst: Glycerol-3-phosphate acyltransferase (GPAM), glycerol-3-phosphate acyltransferase
4. LysoPA(14:0/0:0) + Arachidonyl-CoA => Coenzyme A + PA(14:0/20:4(5Z,8Z,11Z,14Z)); catalyst: 1-Acyl-sn-glycerol-3-phosphate acyltransferase epsilon

Proteins:
Glycerol-3-phosphate dehydrogenase [NAD(+)], cytoplasmic (GPD1, P21695); 1-Acyl-sn-glycerol-3-phosphate acyltransferase epsilon (AGPAT5, Q9NUQ2); Phosphatidate cytidylyltransferase 2 (CDS2, O95674); CDP-diacylglycerol--glycerol-3-phosphate 3-phosphatidyltransferase, mitochondrial (PGS1, Q32NB8); Phosphatidylglycerophosphatase and protein-tyrosine phosphatase 1 (PTPMT1, Q8WUK0); Cardiolipin synthase (CRLS1, Q9UJA2); Glycerol-3-phosphate acyltransferase

Genes in the diagram:
GPAM

Metabolites:
Arachidonyl-CoA; CDP-DG(14:0/16:1(9Z)); CDP-DG(14:0/20:4(5Z,8Z,11Z,14Z)); Coenzyme A; Cytidine monophosphate; Cytidine triphosphate; Dihydroxyacetone phosphate; Glycerol 3-phosphate; Hydrogen Ion; LysoPA(14:0/0:0); NAD; NADH; PA(14:0/20:4(5Z,8Z,11Z,14Z)); PG(16:0/16:0); PGP(14:0/20:4(5Z,8Z,11Z,14Z)); Phosphate; Pyrophosphate; Tetradecanoyl-CoA ; Water

References:
PMID 16678169, PMID 21173190, PMID 22409430, PMID 18238778, PMID 16460752